One subsystem of Path2Models BMID000000142704, a genome-scale metabolic model of Streptococcus suis (strain GZ1): 9 reactions and 7 genes.
The model assigns no subsystems; reactions are grouped by the KEGG pathway of their KEGG reaction, so a group may be only a fragment of its pathway. Arrows are two-way because the pipeline did not curate directions.

- 2 H(+) + 3 H2O + 3 NADP(+) + hydrogen selenide <=> 5 H(+) + selenous acid + 3 NADPH in the intracellular. Hydrogen selenide:NADP+ oxidoreductase (EC 1.8.1.2, 1.8.1.9), encoded by SSGZ1_1564 or SSGZ1_1802. KEGG R03596.
- diphosphate(3-) + AMP + Sem-tRNA(Met) <=> L-selenomethionine + ATP + tRNA(Met) in the intracellular. Selenomethionine:tRNAMet ligase (AMP-forming) (EC 6.1.1.10), encoded by SSGZ1_1103. KEGG R04773.
- 5 H(+) + L-selenomethionine + tetrahydropteroyltri-L-glutamate(4-) <=> 5 H(+) + selenohomocysteine + 5-methyltetrahydropteroyltri-L-glutamate(4-) in the intracellular. 5-methyltetrahydropteroyltri-L-glutamate:L-selenohomocysteine Se-methyltransferase (EC 2.1.1.13, 2.1.1.14), encoded by SSGZ1_1599. KEGG R09365.
- 2 H(+) + NH4(+) + pyruvate + selenohomocysteine <=> 2 H(+) + L-selenocystathionine + H2O in the intracellular. Selenocystathionine L-homocysteine-lyase (deaminating) (EC 4.4.1.8), encoded by SSGZ1_1392. KEGG R04941.
- H(+) + O-phosphonato-L-homoserine(2-) + L-selenocysteine zwitterion <=> H(+) + L-selenocystathionine + phosphate in the intracellular. O-phosphorylhomoserine:selenocysteine Se-(3-amino-3-carboxypropyl)transferase (EC 2.5.1.-, 2.5.1.48), encoded by SSGZ1_1393. KEGG R04944.
- H(+) + L-selenocystathionine + succinate(2-) <=> L-selenocysteine zwitterion + O-succinyl-L-homoserinate(1-) in the intracellular. O4-succinyl-L-homoserine:L-selenocysteine Se-(3-amino-3-carboxypropyl)transferase (EC 2.5.1.48), encoded by SSGZ1_1393. KEGG R04946.
- H(+) + L-alanine zwitterion + an oxidized electron acceptor + hydrogen selenide <=> AH2 + L-selenocysteine zwitterion in the intracellular. L-selenocysteine selenide-lyase (L-alanine-forming) (EC 4.4.1.16), encoded by SSGZ1_1689. KEGG R03599.
- H2O + Se-methyl-L-selenocysteine zwitterion <=> NH4(+) + pyruvate + methylselenol in the intracellular. Se-methyl-L-selenocysteine methaneselenol-lyase (deaminating; pyruvate-forming) (EC 4.4.1.16), encoded by SSGZ1_1689. KEGG R09366.
- 2 H2O + 2 NADP(+) + methylselenol <=> 2 H(+) + Methylselenic acid + 2 NADPH in the intracellular. methaneselenol:NADP+ oxidoreductase (EC 1.8.1.9), encoded by SSGZ1_1564 or SSGZ1_1802. KEGG R09372.

Subsystem: Selenocompound metabolism